One subsystem of KBase model GCF_000192745.1, a genome-scale metabolic model of Polymorphum gilvum SL003B-26A1: 30 reactions and 33 genes.
The model file names no subsystems; reactions are grouped by the subsystem or pathway that their identifiers have in BiGG, VMH, KEGG or MetaCyc, so a group may be only a fragment of its pathway.

1. biotin-carboxyl-carrier-protein:carbon-dioxide ligase (ADP-forming), EC 6.3.4.14
   ATP + H2CO3 + Holo-[carboxylase] ⇌ ADP + Phosphate + H+ + Carboxybiotin-carboxyl-carrier protein  (cytosol)
   Genes: SL003B_RS10345 and SL003B_RS03685 and SL003B_RS10350
   KEGG R04385

2. Dodecanoyl-[acyl-carrier protein]:malonyl-CoA C-acyltransferase(decarboxylating, oxoacyl- and enoyl-reducing), EC 1.3.1.9, 2.3.1.86
   NADH + 2 H+ + (2E)-Dodecenoyl-[acp] → NAD + Dodecanoyl-ACP  (cytosol)
   Genes: SL003B_RS16735 and SL003B_RS00330
   KEGG R04724

3. dodecanoyl-[acyl-carrier-protein]:malonyl-[acyl-carrier-protein] C-acyltransferase (decarboxylating), EC 2.3.1.179, 2.3.1.180, 2.3.1.41
   Dodecanoyl-ACP + Malonyl-acyl-carrierprotein- → CO2 + 3-oxotetradecanoyl-acp + ACP  (cytosol)
   Genes: (SL003B_RS12125 and SL003B_RS09760) or SL003B_RS00325
   KEGG R04726

4. (3R)-3-Hydroxytetradecanoyl-[acyl-carrier-protein]:NADP+ oxidoreductase, EC 1.1.1.100, 2.3.1.85, 2.3.1.86
   NADP + HMA ⇌ NADPH + 3-oxotetradecanoyl-acp  (cytosol)
   Genes: SL003B_RS12135 and SL003B_RS07495 and SL003B_RS04505 and SL003B_RS15970 and SL003B_RS18560 and SL003B_RS20975 and SL003B_RS19190 and SL003B_RS15750 and SL003B_RS12775 and SL003B_RS15720 and SL003B_RS11840 and SL003B_RS13930
   KEGG R04566

5. [Acyl-carrier-protein] acetyltransferase
   CoA + H+ + hexadecanoyl-acp ⇌ Palmitoyl-CoA + ACP  (cytosol)
   Genes: SL003B_RS12140 and SL003B_RS14040

6. Malonyl-CoA:[acyl-carrier-protein] S-malonyltransferase, EC 2.3.1.39, 2.3.1.85, 2.3.1.86
   H+ + Malonyl-CoA + ACP ⇌ CoA + Malonyl-acyl-carrierprotein-  (cytosol)
   Genes: SL003B_RS14040 and SL003B_RS12140
   KEGG R01626

7. butyryl-[acyl-carrier protein]:malonyl-[acyl-carrier-protein] C-acyltransferase (decarboxylating), EC 2.3.1.179, 2.3.1.180, 2.3.1.41
   Butyryl-ACP + Malonyl-acyl-carrierprotein- → CO2 + 3-Oxohexanoyl-[acp] + ACP  (cytosol)
   Genes: (SL003B_RS12125 and SL003B_RS09760) or SL003B_RS00325
   KEGG R04952

8. (3R)-3-Hydroxyhexanoyl-[acyl-carrier-protein]:NADP+ oxidoreductase, EC 1.1.1.100, 2.3.1.85, 2.3.1.86
   NADP + D-3-Hydroxyhexanoyl-[acp] ⇌ NADPH + 3-Oxohexanoyl-[acp]  (cytosol)
   Genes: SL003B_RS12135 and SL003B_RS07495 and SL003B_RS15970 and SL003B_RS04505 and SL003B_RS18560 and SL003B_RS20975 and SL003B_RS19190 and SL003B_RS12775 and SL003B_RS15750 and SL003B_RS15720 and SL003B_RS11840 and SL003B_RS13930
   KEGG R04953

9. acetyl-CoA:[acyl-carrier-protein] S-acetyltransferase, EC 2.3.1.179, 2.3.1.180, 2.3.1.38
   Acetyl-CoA + ACP ⇌ CoA + Acetyl-ACP  (cytosol)
   Genes: SL003B_RS12125 and SL003B_RS09760
   KEGG R01624

10. Acyl-[acyl-carrier-protein]:malonyl-[acyl-carrier-protein] C-acyltransferase (decarboxylating), EC 2.3.1.179, 2.3.1.180, 2.3.1.41
   Malonyl-acyl-carrierprotein- + Acetyl-ACP → CO2 + Acetoacetyl-ACP + ACP  (cytosol)
   Genes: (SL003B_RS12125 and SL003B_RS09760) or SL003B_RS00325
   KEGG R04355

11. (3R)-3-Hydroxybutanoyl-[acyl-carrier protein]:NADP+ oxidoreductase, EC 1.1.1.100, 2.3.1.85, 2.3.1.86
   NADP + (R)-3-Hydroxybutanoyl-[acyl-carrier protein] ⇌ NADPH + Acetoacetyl-ACP  (cytosol)
   Genes: SL003B_RS12135 and SL003B_RS07495 and SL003B_RS15970 and SL003B_RS04505 and SL003B_RS18560 and SL003B_RS20975 and SL003B_RS19190 and SL003B_RS12775 and SL003B_RS15750 and SL003B_RS15720 and SL003B_RS11840 and SL003B_RS13930
   KEGG R04533

12. fatty-acyl-ACP synthase (n-C14:0ACP), mitochondrial
   H2O + 2 NADP + CO2 + Myristoyl-ACP + ACP → 2 NADPH + 2 H+ + Dodecanoyl-ACP + Malonyl-acyl-carrierprotein-  (cytosol)

13. hexanoyl-[acyl-carrier protein]:malonyl-[acyl-carrier-protein] C-acyltransferase (decarboxylating), EC 2.3.1.179, 2.3.1.180, 2.3.1.41
   H+ + Hexanoyl-ACP + Malonyl-acyl-carrierprotein- → CO2 + 3-oxooctanoyl-acp + ACP  (cytosol)
   Genes: (SL003B_RS12125 and SL003B_RS09760) or SL003B_RS00325
   KEGG R04957

14. (3R)-3-Hydroxyoctanoyl-[acyl-carrier-protein]:NADP+ oxidoreductase, EC 1.1.1.100, 2.3.1.85, 2.3.1.86
   NADP + (R)-3-Hydroxyoctanoyl-[acyl-carrier protein] ⇌ NADPH + H+ + 3-oxooctanoyl-acp  (cytosol)
   Genes: SL003B_RS12135 and SL003B_RS07495 and SL003B_RS04505 and SL003B_RS15970 and SL003B_RS18560 and SL003B_RS20975 and SL003B_RS19190 and SL003B_RS15750 and SL003B_RS12775 and SL003B_RS15720 and SL003B_RS11840 and SL003B_RS13930
   KEGG R04536

15. Decanoyl-[acyl-carrier protein]:malonyl-[acyl-carrier-protein] C-acyltransferase (decarboxylating), EC 2.3.1.179, 2.3.1.180, 2.3.1.41
   Decanoyl-ACP + Malonyl-acyl-carrierprotein- → CO2 + 3-oxododecanoyl-acp + ACP  (cytosol)
   Genes: (SL003B_RS12125 and SL003B_RS09760) or SL003B_RS00325
   KEGG R04963

16. (3R)-3-Hydroxydodecanoyl-[acyl-carrier-protein]:NADP+ oxidoreductase, EC 1.1.1.100, 2.3.1.85, 2.3.1.86
   NADP + D-3-Hydroxydodecanoyl-[acp] ⇌ NADPH + 3-oxododecanoyl-acp  (cytosol)
   Genes: SL003B_RS12135 and SL003B_RS07495 and SL003B_RS15970 and SL003B_RS04505 and SL003B_RS18560 and SL003B_RS20975 and SL003B_RS19190 and SL003B_RS15750 and SL003B_RS12775 and SL003B_RS15720 and SL003B_RS11840 and SL003B_RS13930
   KEGG R04964

17. Tetradecanoyl-[acyl-carrier protein]:malonyl-[acyl-carrier-protein] C-acyltransferase (decarboxylating), EC 2.3.1.179, 2.3.1.180, 2.3.1.41
   Myristoyl-ACP + Malonyl-acyl-carrierprotein- → CO2 + 3-oxohexadecanoyl-acp + ACP  (cytosol)
   Genes: (SL003B_RS12125 and SL003B_RS09760) or SL003B_RS00325
   KEGG R04968

18. (3R)-3-Hydroxypalmitoyl-[acyl-carrier-protein]:NADP+ oxidoreductase, EC 1.1.1.100, 2.3.1.85, 2.3.1.86
   NADP + R-3-hydroxypalmitoyl-acyl-carrierprotein- ⇌ NADPH + 3-oxohexadecanoyl-acp  (cytosol)
   Genes: SL003B_RS12135 and SL003B_RS07495 and SL003B_RS15970 and SL003B_RS04505 and SL003B_RS18560 and SL003B_RS20975 and SL003B_RS19190 and SL003B_RS12775 and SL003B_RS15750 and SL003B_RS15720 and SL003B_RS11840 and SL003B_RS13930
   KEGG R04543

19. Octanoyl-[acyl-carrier protein]:malonyl-[acyl-carrier-protein] C-acyltransferase (decarboxylating), EC 2.3.1.179, 2.3.1.180, 2.3.1.41
   Octanoyl-ACP + Malonyl-acyl-carrierprotein- → CO2 + 3-oxodecanoyl-acp + ACP  (cytosol)
   Genes: (SL003B_RS12125 and SL003B_RS09760) or SL003B_RS00325
   KEGG R04960

20. (3R)-3-Hydroxydecanoyl-[acyl-carrier-protein]:NADP+ oxidoreductase, EC 1.1.1.100, 2.3.1.85, 2.3.1.86
   NADP + (R)-3-Hydroxydecanoyl-[acyl-carrier protein] ⇌ NADPH + H+ + 3-oxodecanoyl-acp  (cytosol)
   Genes: SL003B_RS12135 and SL003B_RS07495 and SL003B_RS04505 and SL003B_RS15970 and SL003B_RS18560 and SL003B_RS20975 and SL003B_RS19190 and SL003B_RS12775 and SL003B_RS15750 and SL003B_RS15720 and SL003B_RS11840 and SL003B_RS13930
   KEGG R04534

21. Decanoyl-[acyl-carrier protein]:malonyl-CoA C-acyltransferase(decarboxylating, oxoacyl- and enoyl-reducing), EC 1.3.1.9, 2.3.1.86
   NADH + 2 H+ + (2E)-Decenoyl-[acp] → NAD + Decanoyl-ACP  (cytosol)
   Genes: SL003B_RS16735 and SL003B_RS00330
   KEGG R04961

22. Butyryl-[acyl-carrier protein]:malonyl-CoA C-acyltransferase(decarboxylating, oxoacyl- and enoyl-reducing), EC 1.3.1.9, 2.3.1.86
   NADH + 2 H+ + But-2-enoyl-[acyl-carrier protein] → NAD + Butyryl-ACP  (cytosol)
   Genes: SL003B_RS16735 and SL003B_RS00330
   KEGG R04429

23. rxn07579, EC 1.3.1.-, 1.3.1.9
   NADH + H+ + (2E)-Octadecenoyl-[acp] ⇌ NAD + Stearoyl-[acyl-carrier protein]  (cytosol)
   Genes: SL003B_RS16735 and SL003B_RS00330
   KEGG R07765

24. fatty-acid--CoA ligase (hexadecenoate), peroxisomal
   ATP + CoA + hexadecenoate → PPi + AMP + Hexadecenoyl-CoA  (cytosol)
   Genes: SL003B_RS15520 and SL003B_RS12700 and SL003B_RS05455 and SL003B_RS04220 and SL003B_RS14460 and SL003B_RS19230 and SL003B_RS15865 and SL003B_RS02725 and SL003B_RS07380 and SL003B_RS17910

25. Octanoyl-[acyl-carrier protein]:malonyl-CoA C-acyltransferase(decarboxylating, oxoacyl- and enoyl-reducing), EC 1.3.1.9, 2.3.1.86
   NADH + H+ + (2E)-Octenoyl-[acp] → NAD + Octanoyl-ACP  (cytosol)
   Genes: SL003B_RS16735 and SL003B_RS00330
   KEGG R04958

26. Palmitate:CoA ligase (AMP-forming), EC 6.2.1.3
   ATP + CoA + Palmitate → PPi + AMP + H+ + Palmitoyl-CoA  (cytosol)
   Genes: SL003B_RS15520 and SL003B_RS12700 and SL003B_RS05455 and SL003B_RS04220 and SL003B_RS14460 and SL003B_RS19230 and SL003B_RS15865 and SL003B_RS02725 and SL003B_RS07380 and SL003B_RS17910
   KEGG R01280

27. Acetyl-CoA:carbon-dioxide ligase (ADP-forming), EC 6.4.1.2
   ATP + Acetyl-CoA + H2CO3 ⇌ ADP + Phosphate + H+ + Malonyl-CoA  (cytosol)
   Genes: SL003B_RS03680
   KEGG R00742

28. Hexadecanoyl-[acyl-carrier protein]:malonyl-CoA C-acyltransferase(decarboxylating, oxoacyl- and enoyl-reducing), EC 1.3.1.9, 2.3.1.86
   NADH + H+ + (2E)-Hexadecenoyl-[acp] → NAD + hexadecanoyl-acp  (cytosol)
   Genes: SL003B_RS16735 and SL003B_RS00330
   KEGG R04969

29. Tetradecanoyl-[acyl-carrier protein]:malonyl-CoA C-acyltransferase(decarboxylating, oxoacyl- and enoyl-reducing), EC 1.3.1.9, 2.3.1.86
   NADH + 2 H+ + (2E)-Tetradecenoyl-[acp] → NAD + Myristoyl-ACP  (cytosol)
   Genes: SL003B_RS16735 and SL003B_RS00330
   KEGG R04966

30. Hexanoyl-[acyl-carrier protein]:malonyl-CoA C-acyltransferase(decarboxylating, oxoacyl- and enoyl-reducing), EC 1.3.1.9, 2.3.1.86
   NADH + H+ + (2E)-Hexenoyl-[acp] → NAD + Hexanoyl-ACP  (cytosol)
   Genes: SL003B_RS16735 and SL003B_RS00330
   KEGG R04955

Genes: SL003B_RS12125, SL003B_RS09760, SL003B_RS00325, SL003B_RS10345, SL003B_RS03685, SL003B_RS10350, SL003B_RS16735, SL003B_RS00330, SL003B_RS12140, SL003B_RS14040, SL003B_RS12135, SL003B_RS07495, SL003B_RS15970, SL003B_RS04505, SL003B_RS18560, SL003B_RS20975, SL003B_RS19190, SL003B_RS12775, SL003B_RS15750, SL003B_RS15720, SL003B_RS11840, SL003B_RS13930, SL003B_RS15520, SL003B_RS12700, SL003B_RS05455, SL003B_RS04220, SL003B_RS14460, SL003B_RS19230, SL003B_RS15865, SL003B_RS02725, SL003B_RS07380, SL003B_RS17910, SL003B_RS03680

Subsystem: Fatty acid biosynthesis